Phosphatidylglycerophosphatase and protein-tyrosine phosphatase 1 (gene PTPMT1, UniProt Q8WUK0, HMDBP07398, locus 11p11.2); also called PTEN-like phosphatase, Phosphoinositide lipid phosphatase, Protein-tyrosine phosphatase mitochondrial 1 (part 66 of 79)

Organism: Homo sapiens

Pathways:
Cardiolipin Biosynthesis CL(i-13:0/i-18:0/i-21:0/i-14:0) (SMP59132); Cardiolipin Biosynthesis CL(i-13:0/i-18:0/i-21:0/i-15:0) (SMP59133); Cardiolipin Biosynthesis CL(i-13:0/i-18:0/i-21:0/i-16:0) (SMP59134); Cardiolipin Biosynthesis CL(i-13:0/i-18:0/i-21:0/i-17:0) (SMP59135); Cardiolipin Biosynthesis CL(i-13:0/i-18:0/i-21:0/i-18:0) (SMP59136); Cardiolipin Biosynthesis CL(i-13:0/i-18:0/i-21:0/i-19:0) (SMP59137); Cardiolipin Biosynthesis CL(i-13:0/i-18:0/i-21:0/i-20:0) (SMP59138); Cardiolipin Biosynthesis CL(i-13:0/i-18:0/i-21:0/i-21:0) (SMP59139); Cardiolipin Biosynthesis CL(i-13:0/i-18:0/i-21:0/i-22:0) (SMP59140); Cardiolipin Biosynthesis CL(i-13:0/i-18:0/i-21:0/i-24:0) (SMP59141); Cardiolipin Biosynthesis CL(i-13:0/i-18:0/i-22:0/18:2(9Z,11Z)) (SMP59142); Cardiolipin Biosynthesis CL(i-13:0/i-18:0/i-22:0/a-13:0) (SMP59143); Cardiolipin Biosynthesis CL(i-13:0/i-18:0/i-22:0/a-15:0) (SMP59144); Cardiolipin Biosynthesis CL(i-13:0/i-18:0/i-22:0/a-17:0) (SMP59145); Cardiolipin Biosynthesis CL(i-13:0/i-18:0/i-22:0/a-21:0) (SMP59146); Cardiolipin Biosynthesis CL(i-13:0/i-18:0/i-22:0/a-25:0) (SMP59147); Cardiolipin Biosynthesis CL(i-13:0/i-18:0/i-22:0/i-12:0) (SMP59148); Cardiolipin Biosynthesis CL(i-13:0/i-18:0/i-22:0/i-13:0) (SMP59149); Cardiolipin Biosynthesis CL(i-13:0/i-18:0/i-22:0/i-14:0) (SMP59150); Cardiolipin Biosynthesis CL(i-13:0/i-18:0/i-22:0/i-15:0) (SMP59151); Cardiolipin Biosynthesis CL(i-13:0/i-18:0/i-22:0/i-16:0) (SMP59152); Cardiolipin Biosynthesis CL(i-13:0/i-18:0/i-22:0/i-17:0) (SMP59153); Cardiolipin Biosynthesis CL(i-13:0/i-18:0/i-22:0/i-18:0) (SMP59154); Cardiolipin Biosynthesis CL(i-13:0/i-18:0/i-22:0/i-19:0) (SMP59155); Cardiolipin Biosynthesis CL(i-13:0/i-18:0/i-22:0/i-20:0) (SMP59156); Cardiolipin Biosynthesis CL(i-13:0/i-18:0/i-22:0/i-21:0) (SMP59157); Cardiolipin Biosynthesis CL(i-13:0/i-18:0/i-22:0/i-22:0) (SMP59158); Cardiolipin Biosynthesis CL(i-13:0/i-18:0/i-22:0/i-24:0) (SMP59159); Cardiolipin Biosynthesis CL(i-13:0/i-18:0/i-24:0/18:2(9Z,11Z)) (SMP59160); Cardiolipin Biosynthesis CL(i-13:0/i-18:0/i-24:0/a-13:0) (SMP59161); Cardiolipin Biosynthesis CL(i-13:0/i-18:0/i-24:0/a-15:0) (SMP59162); Cardiolipin Biosynthesis CL(i-13:0/i-18:0/i-24:0/a-17:0) (SMP59163); Cardiolipin Biosynthesis CL(i-13:0/i-18:0/i-24:0/a-21:0) (SMP59164); Cardiolipin Biosynthesis CL(i-13:0/i-18:0/i-24:0/a-25:0) (SMP59165); Cardiolipin Biosynthesis CL(i-13:0/i-18:0/i-24:0/i-12:0) (SMP59166); Cardiolipin Biosynthesis CL(i-13:0/i-18:0/i-24:0/i-13:0) (SMP59167); Cardiolipin Biosynthesis CL(i-13:0/i-18:0/i-24:0/i-14:0) (SMP59168); Cardiolipin Biosynthesis CL(i-13:0/i-18:0/i-24:0/i-15:0) (SMP59169); Cardiolipin Biosynthesis CL(i-13:0/i-18:0/i-24:0/i-16:0) (SMP59170); Cardiolipin Biosynthesis CL(i-13:0/i-18:0/i-24:0/i-17:0) (SMP59171); Cardiolipin Biosynthesis CL(i-13:0/i-18:0/i-24:0/i-18:0) (SMP59172); Cardiolipin Biosynthesis CL(i-13:0/i-18:0/i-24:0/i-19:0) (SMP59173); Cardiolipin Biosynthesis CL(i-13:0/i-18:0/i-24:0/i-20:0) (SMP59174); Cardiolipin Biosynthesis CL(i-13:0/i-18:0/i-24:0/i-21:0) (SMP59175); Cardiolipin Biosynthesis CL(i-13:0/i-18:0/i-24:0/i-22:0) (SMP59176); Cardiolipin Biosynthesis CL(i-13:0/i-18:0/i-24:0/i-24:0) (SMP59177); Cardiolipin Biosynthesis CL(i-13:0/i-19:0/18:2(9Z,11Z)/18:2(9Z,11Z)) (SMP59178); Cardiolipin Biosynthesis CL(i-13:0/i-19:0/18:2(9Z,11Z)/a-13:0) (SMP59179); Cardiolipin Biosynthesis CL(i-13:0/i-19:0/18:2(9Z,11Z)/a-15:0) (SMP59180); Cardiolipin Biosynthesis CL(i-13:0/i-19:0/18:2(9Z,11Z)/a-17:0) (SMP59181); Cardiolipin Biosynthesis CL(i-13:0/i-19:0/18:2(9Z,11Z)/a-21:0) (SMP59182); Cardiolipin Biosynthesis CL(i-13:0/i-19:0/18:2(9Z,11Z)/a-25:0) (SMP59183); Cardiolipin Biosynthesis CL(i-13:0/i-19:0/18:2(9Z,11Z)/i-12:0) (SMP59184); Cardiolipin Biosynthesis CL(i-13:0/i-19:0/18:2(9Z,11Z)/i-13:0) (SMP59185); Cardiolipin Biosynthesis CL(i-13:0/i-19:0/18:2(9Z,11Z)/i-14:0) (SMP59186); Cardiolipin Biosynthesis CL(i-13:0/i-19:0/18:2(9Z,11Z)/i-15:0) (SMP59187); Cardiolipin Biosynthesis CL(i-13:0/i-19:0/18:2(9Z,11Z)/i-16:0) (SMP59188); Cardiolipin Biosynthesis CL(i-13:0/i-19:0/18:2(9Z,11Z)/i-17:0) (SMP59189); Cardiolipin Biosynthesis CL(i-13:0/i-19:0/18:2(9Z,11Z)/i-18:0) (SMP59190); Cardiolipin Biosynthesis CL(i-13:0/i-19:0/18:2(9Z,11Z)/i-19:0) (SMP59191); Cardiolipin Biosynthesis CL(i-13:0/i-19:0/18:2(9Z,11Z)/i-20:0) (SMP59192); Cardiolipin Biosynthesis CL(i-13:0/i-19:0/18:2(9Z,11Z)/i-21:0) (SMP59193); Cardiolipin Biosynthesis CL(i-13:0/i-19:0/18:2(9Z,11Z)/i-22:0) (SMP59194); Cardiolipin Biosynthesis CL(i-13:0/i-19:0/18:2(9Z,11Z)/i-24:0) (SMP59195); Cardiolipin Biosynthesis CL(i-13:0/i-19:0/a-13:0/18:2(9Z,11Z)) (SMP59196); Cardiolipin Biosynthesis CL(i-13:0/i-19:0/a-13:0/a-13:0) (SMP59197); Cardiolipin Biosynthesis CL(i-13:0/i-19:0/a-13:0/a-15:0) (SMP59198); Cardiolipin Biosynthesis CL(i-13:0/i-19:0/a-13:0/a-17:0) (SMP59199); Cardiolipin Biosynthesis CL(i-13:0/i-19:0/a-13:0/a-21:0) (SMP59200); Cardiolipin Biosynthesis CL(i-13:0/i-19:0/a-13:0/a-25:0) (SMP59201); Cardiolipin Biosynthesis CL(i-13:0/i-19:0/a-13:0/i-12:0) (SMP59202); Cardiolipin Biosynthesis CL(i-13:0/i-19:0/a-13:0/i-13:0) (SMP59203); Cardiolipin Biosynthesis CL(i-13:0/i-19:0/a-13:0/i-14:0) (SMP59204); Cardiolipin Biosynthesis CL(i-13:0/i-19:0/a-13:0/i-15:0) (SMP59205); Cardiolipin Biosynthesis CL(i-13:0/i-19:0/a-13:0/i-16:0) (SMP59206); Cardiolipin Biosynthesis CL(i-13:0/i-19:0/a-13:0/i-17:0) (SMP59207); Cardiolipin Biosynthesis CL(i-13:0/i-19:0/a-13:0/i-18:0) (SMP59208); Cardiolipin Biosynthesis CL(i-13:0/i-19:0/a-13:0/i-19:0) (SMP59209); Cardiolipin Biosynthesis CL(i-13:0/i-19:0/a-13:0/i-20:0) (SMP59210); Cardiolipin Biosynthesis CL(i-13:0/i-19:0/a-13:0/i-21:0) (SMP59212); Cardiolipin Biosynthesis CL(i-13:0/i-19:0/a-13:0/i-22:0) (SMP59213); Cardiolipin Biosynthesis CL(i-13:0/i-19:0/a-13:0/i-24:0) (SMP59214); Cardiolipin Biosynthesis CL(i-13:0/i-19:0/a-15:0/18:2(9Z,11Z)) (SMP59215); Cardiolipin Biosynthesis CL(i-13:0/i-19:0/a-15:0/a-13:0) (SMP59216); Cardiolipin Biosynthesis CL(i-13:0/i-19:0/a-15:0/a-15:0) (SMP59217); Cardiolipin Biosynthesis CL(i-13:0/i-19:0/a-15:0/a-17:0) (SMP59218); Cardiolipin Biosynthesis CL(i-13:0/i-19:0/a-15:0/a-21:0) (SMP59219); Cardiolipin Biosynthesis CL(i-13:0/i-19:0/a-15:0/a-25:0) (SMP59220); Cardiolipin Biosynthesis CL(i-13:0/i-19:0/a-15:0/i-12:0) (SMP59221); Cardiolipin Biosynthesis CL(i-13:0/i-19:0/a-15:0/i-13:0) (SMP59222); Cardiolipin Biosynthesis CL(i-13:0/i-19:0/a-15:0/i-14:0) (SMP59223); Cardiolipin Biosynthesis CL(i-13:0/i-19:0/a-15:0/i-15:0) (SMP59224); Cardiolipin Biosynthesis CL(i-13:0/i-19:0/a-15:0/i-16:0) (SMP59225); Cardiolipin Biosynthesis CL(i-13:0/i-19:0/a-15:0/i-17:0) (SMP59226); Cardiolipin Biosynthesis CL(i-13:0/i-19:0/a-15:0/i-18:0) (SMP59227); Cardiolipin Biosynthesis CL(i-13:0/i-19:0/a-15:0/i-19:0) (SMP59228); Cardiolipin Biosynthesis CL(i-13:0/i-19:0/a-15:0/i-20:0) (SMP59229); Cardiolipin Biosynthesis CL(i-13:0/i-19:0/a-15:0/i-21:0) (SMP59230); Cardiolipin Biosynthesis CL(i-13:0/i-19:0/a-15:0/i-22:0) (SMP59231); Cardiolipin Biosynthesis CL(i-13:0/i-19:0/a-15:0/i-24:0) (SMP59232); Cardiolipin Biosynthesis CL(i-13:0/i-19:0/a-17:0/18:2(9Z,11Z)) (SMP59233); Cardiolipin Biosynthesis CL(i-13:0/i-19:0/a-17:0/a-13:0) (SMP59234); Cardiolipin Biosynthesis CL(i-13:0/i-19:0/a-17:0/a-15:0) (SMP59235); Cardiolipin Biosynthesis CL(i-13:0/i-19:0/a-17:0/a-17:0) (SMP59236); Cardiolipin Biosynthesis CL(i-13:0/i-19:0/a-17:0/a-21:0) (SMP59237); Cardiolipin Biosynthesis CL(i-13:0/i-19:0/a-17:0/a-25:0) (SMP59238); Cardiolipin Biosynthesis CL(i-13:0/i-19:0/a-17:0/i-12:0) (SMP59239); Cardiolipin Biosynthesis CL(i-13:0/i-19:0/a-17:0/i-13:0) (SMP59240); Cardiolipin Biosynthesis CL(i-13:0/i-19:0/a-17:0/i-14:0) (SMP59241); Cardiolipin Biosynthesis CL(i-13:0/i-19:0/a-17:0/i-15:0) (SMP59242); Cardiolipin Biosynthesis CL(i-13:0/i-19:0/a-17:0/i-16:0) (SMP59243); Cardiolipin Biosynthesis CL(i-13:0/i-19:0/a-17:0/i-17:0) (SMP59244); Cardiolipin Biosynthesis CL(i-13:0/i-19:0/a-17:0/i-18:0) (SMP59245); Cardiolipin Biosynthesis CL(i-13:0/i-19:0/a-17:0/i-19:0) (SMP59246); Cardiolipin Biosynthesis CL(i-13:0/i-19:0/a-17:0/i-20:0) (SMP59247); Cardiolipin Biosynthesis CL(i-13:0/i-19:0/a-17:0/i-21:0) (SMP59248); Cardiolipin Biosynthesis CL(i-13:0/i-19:0/a-17:0/i-22:0) (SMP59249); Cardiolipin Biosynthesis CL(i-13:0/i-19:0/a-17:0/i-24:0) (SMP59250); Cardiolipin Biosynthesis CL(i-13:0/i-19:0/a-21:0/18:2(9Z,11Z)) (SMP59251); Cardiolipin Biosynthesis CL(i-13:0/i-19:0/a-21:0/a-13:0) (SMP59252); Cardiolipin Biosynthesis CL(i-13:0/i-19:0/a-21:0/a-15:0) (SMP59253); Cardiolipin Biosynthesis CL(i-13:0/i-19:0/a-21:0/a-17:0) (SMP59254); Cardiolipin Biosynthesis CL(i-13:0/i-19:0/a-21:0/a-21:0) (SMP59255); Cardiolipin Biosynthesis CL(i-13:0/i-19:0/a-21:0/a-25:0) (SMP59256); Cardiolipin Biosynthesis CL(i-13:0/i-19:0/a-21:0/i-12:0) (SMP59257); Cardiolipin Biosynthesis CL(i-13:0/i-19:0/a-21:0/i-13:0) (SMP59258); Cardiolipin Biosynthesis CL(i-13:0/i-19:0/a-21:0/i-14:0) (SMP59259); Cardiolipin Biosynthesis CL(i-13:0/i-19:0/a-21:0/i-15:0) (SMP59260); Cardiolipin Biosynthesis CL(i-13:0/i-19:0/a-21:0/i-16:0) (SMP59261); Cardiolipin Biosynthesis CL(i-13:0/i-19:0/a-21:0/i-17:0) (SMP59262); Cardiolipin Biosynthesis CL(i-13:0/i-19:0/a-21:0/i-18:0) (SMP59263); Cardiolipin Biosynthesis CL(i-13:0/i-19:0/a-21:0/i-19:0) (SMP59264); Cardiolipin Biosynthesis CL(i-13:0/i-19:0/a-21:0/i-20:0) (SMP59265); Cardiolipin Biosynthesis CL(i-13:0/i-19:0/a-21:0/i-21:0) (SMP59266); Cardiolipin Biosynthesis CL(i-13:0/i-19:0/a-21:0/i-22:0) (SMP59267); Cardiolipin Biosynthesis CL(i-13:0/i-19:0/a-21:0/i-24:0) (SMP59268); Cardiolipin Biosynthesis CL(i-13:0/i-19:0/a-25:0/18:2(9Z,11Z)) (SMP59269); Cardiolipin Biosynthesis CL(i-13:0/i-19:0/a-25:0/a-13:0) (SMP59270); Cardiolipin Biosynthesis CL(i-13:0/i-19:0/a-25:0/a-15:0) (SMP59271); Cardiolipin Biosynthesis CL(i-13:0/i-19:0/a-25:0/a-17:0) (SMP59272); Cardiolipin Biosynthesis CL(i-13:0/i-19:0/a-25:0/a-21:0) (SMP59273); Cardiolipin Biosynthesis CL(i-13:0/i-19:0/a-25:0/a-25:0) (SMP59274); Cardiolipin Biosynthesis CL(i-13:0/i-19:0/a-25:0/i-12:0) (SMP59275); Cardiolipin Biosynthesis CL(i-13:0/i-19:0/a-25:0/i-13:0) (SMP59276); Cardiolipin Biosynthesis CL(i-13:0/i-19:0/a-25:0/i-14:0) (SMP59277); Cardiolipin Biosynthesis CL(i-13:0/i-19:0/a-25:0/i-15:0) (SMP59278); Cardiolipin Biosynthesis CL(i-13:0/i-19:0/a-25:0/i-16:0) (SMP59279); Cardiolipin Biosynthesis CL(i-13:0/i-19:0/a-25:0/i-17:0) (SMP59280); Cardiolipin Biosynthesis CL(i-13:0/i-19:0/a-25:0/i-18:0) (SMP59281); Cardiolipin Biosynthesis CL(i-13:0/i-19:0/a-25:0/i-19:0) (SMP59282); Cardiolipin Biosynthesis CL(i-13:0/i-19:0/a-25:0/i-20:0) (SMP59283); Cardiolipin Biosynthesis CL(i-13:0/i-19:0/a-25:0/i-21:0) (SMP59284); Cardiolipin Biosynthesis CL(i-13:0/i-19:0/a-25:0/i-22:0) (SMP59285); Cardiolipin Biosynthesis CL(i-13:0/i-19:0/a-25:0/i-24:0) (SMP59286); Cardiolipin Biosynthesis CL(i-13:0/i-19:0/i-12:0/18:2(9Z,11Z)) (SMP59287); Cardiolipin Biosynthesis CL(i-13:0/i-19:0/i-12:0/a-13:0) (SMP59288); Cardiolipin Biosynthesis CL(i-13:0/i-19:0/i-12:0/a-15:0) (SMP59289); Cardiolipin Biosynthesis CL(i-13:0/i-19:0/i-12:0/a-17:0) (SMP59290); Cardiolipin Biosynthesis CL(i-13:0/i-19:0/i-12:0/a-21:0) (SMP59291); Cardiolipin Biosynthesis CL(i-13:0/i-19:0/i-12:0/a-25:0) (SMP59292); Cardiolipin Biosynthesis CL(i-13:0/i-19:0/i-12:0/i-12:0) (SMP59293); Cardiolipin Biosynthesis CL(i-13:0/i-19:0/i-12:0/i-13:0) (SMP59294); Cardiolipin Biosynthesis CL(i-13:0/i-19:0/i-12:0/i-14:0) (SMP59295); Cardiolipin Biosynthesis CL(i-13:0/i-19:0/i-12:0/i-15:0) (SMP59296); Cardiolipin Biosynthesis CL(i-13:0/i-19:0/i-12:0/i-16:0) (SMP59297); Cardiolipin Biosynthesis CL(i-13:0/i-19:0/i-12:0/i-17:0) (SMP59298); Cardiolipin Biosynthesis CL(i-13:0/i-19:0/i-12:0/i-18:0) (SMP59299); Cardiolipin Biosynthesis CL(i-13:0/i-19:0/i-12:0/i-19:0) (SMP59300); Cardiolipin Biosynthesis CL(i-13:0/i-19:0/i-12:0/i-20:0) (SMP59301); Cardiolipin Biosynthesis CL(i-13:0/i-19:0/i-12:0/i-21:0) (SMP59302); Cardiolipin Biosynthesis CL(i-13:0/i-19:0/i-12:0/i-22:0) (SMP59303); Cardiolipin Biosynthesis CL(i-13:0/i-19:0/i-12:0/i-24:0) (SMP59304); Cardiolipin Biosynthesis CL(i-13:0/i-19:0/i-13:0/18:2(9Z,11Z)) (SMP59305); Cardiolipin Biosynthesis CL(i-13:0/i-19:0/i-13:0/a-13:0) (SMP59306); Cardiolipin Biosynthesis CL(i-13:0/i-19:0/i-13:0/a-15:0) (SMP59307); Cardiolipin Biosynthesis CL(i-13:0/i-19:0/i-13:0/a-17:0) (SMP59308); Cardiolipin Biosynthesis CL(i-13:0/i-19:0/i-13:0/a-21:0) (SMP59309); Cardiolipin Biosynthesis CL(i-13:0/i-19:0/i-13:0/a-25:0) (SMP59310); Cardiolipin Biosynthesis CL(i-13:0/i-19:0/i-13:0/i-12:0) (SMP59311); Cardiolipin Biosynthesis CL(i-13:0/i-19:0/i-13:0/i-13:0) (SMP59312); Cardiolipin Biosynthesis CL(i-13:0/i-19:0/i-13:0/i-14:0) (SMP59313); Cardiolipin Biosynthesis CL(i-13:0/i-19:0/i-13:0/i-15:0) (SMP59314); Cardiolipin Biosynthesis CL(i-13:0/i-19:0/i-13:0/i-16:0) (SMP59315); Cardiolipin Biosynthesis CL(i-13:0/i-19:0/i-13:0/i-17:0) (SMP59316); Cardiolipin Biosynthesis CL(i-13:0/i-19:0/i-13:0/i-18:0) (SMP59317); Cardiolipin Biosynthesis CL(i-13:0/i-19:0/i-13:0/i-19:0) (SMP59318); Cardiolipin Biosynthesis CL(i-13:0/i-19:0/i-13:0/i-20:0) (SMP59319); Cardiolipin Biosynthesis CL(i-13:0/i-19:0/i-13:0/i-21:0) (SMP59320); Cardiolipin Biosynthesis CL(i-13:0/i-19:0/i-13:0/i-22:0) (SMP59321); Cardiolipin Biosynthesis CL(i-13:0/i-19:0/i-13:0/i-24:0) (SMP59322); Cardiolipin Biosynthesis CL(i-13:0/i-19:0/i-14:0/18:2(9Z,11Z)) (SMP59323); Cardiolipin Biosynthesis CL(i-13:0/i-19:0/i-14:0/a-13:0) (SMP59324); Cardiolipin Biosynthesis CL(i-13:0/i-19:0/i-14:0/a-15:0) (SMP59325); Cardiolipin Biosynthesis CL(i-13:0/i-19:0/i-14:0/a-17:0) (SMP59326); Cardiolipin Biosynthesis CL(i-13:0/i-19:0/i-14:0/a-21:0) (SMP59327); Cardiolipin Biosynthesis CL(i-13:0/i-19:0/i-14:0/a-25:0) (SMP59328); Cardiolipin Biosynthesis CL(i-13:0/i-19:0/i-14:0/i-12:0) (SMP59329); Cardiolipin Biosynthesis CL(i-13:0/i-19:0/i-14:0/i-13:0) (SMP59330); Cardiolipin Biosynthesis CL(i-13:0/i-19:0/i-14:0/i-14:0) (SMP59331); Cardiolipin Biosynthesis CL(i-13:0/i-19:0/i-14:0/i-15:0) (SMP59332); Cardiolipin Biosynthesis CL(i-13:0/i-19:0/i-14:0/i-16:0) (SMP59333); Cardiolipin Biosynthesis CL(i-13:0/i-19:0/i-14:0/i-17:0) (SMP59334); Cardiolipin Biosynthesis CL(i-13:0/i-19:0/i-14:0/i-18:0) (SMP59335); Cardiolipin Biosynthesis CL(i-13:0/i-19:0/i-14:0/i-19:0) (SMP59336); Cardiolipin Biosynthesis CL(i-13:0/i-19:0/i-14:0/i-20:0) (SMP59337); Cardiolipin Biosynthesis CL(i-13:0/i-19:0/i-14:0/i-21:0) (SMP59338); Cardiolipin Biosynthesis CL(i-13:0/i-19:0/i-14:0/i-22:0) (SMP59339); Cardiolipin Biosynthesis CL(i-13:0/i-19:0/i-14:0/i-24:0) (SMP59340); Cardiolipin Biosynthesis CL(i-13:0/i-19:0/i-15:0/18:2(9Z,11Z)) (SMP59341); Cardiolipin Biosynthesis CL(i-13:0/i-19:0/i-15:0/a-13:0) (SMP59342); Cardiolipin Biosynthesis CL(i-13:0/i-19:0/i-15:0/a-15:0) (SMP59343); Cardiolipin Biosynthesis CL(i-13:0/i-19:0/i-15:0/a-17:0) (SMP59344); Cardiolipin Biosynthesis CL(i-13:0/i-19:0/i-15:0/a-21:0) (SMP59345); Cardiolipin Biosynthesis CL(i-13:0/i-19:0/i-15:0/a-25:0) (SMP59346); Cardiolipin Biosynthesis CL(i-13:0/i-19:0/i-15:0/i-12:0) (SMP59347); Cardiolipin Biosynthesis CL(i-13:0/i-19:0/i-15:0/i-13:0) (SMP59348); Cardiolipin Biosynthesis CL(i-13:0/i-19:0/i-15:0/i-14:0) (SMP59349); Cardiolipin Biosynthesis CL(i-13:0/i-19:0/i-15:0/i-15:0) (SMP59350); Cardiolipin Biosynthesis CL(i-13:0/i-19:0/i-15:0/i-16:0) (SMP59351); Cardiolipin Biosynthesis CL(i-13:0/i-19:0/i-15:0/i-17:0) (SMP59352); Cardiolipin Biosynthesis CL(i-13:0/i-19:0/i-15:0/i-18:0) (SMP59353); Cardiolipin Biosynthesis CL(i-13:0/i-19:0/i-15:0/i-19:0) (SMP59354); Cardiolipin Biosynthesis CL(i-13:0/i-19:0/i-15:0/i-20:0) (SMP59355); Cardiolipin Biosynthesis CL(i-13:0/i-19:0/i-15:0/i-21:0) (SMP59356); Cardiolipin Biosynthesis CL(i-13:0/i-19:0/i-15:0/i-22:0) (SMP59357); Cardiolipin Biosynthesis CL(i-13:0/i-19:0/i-15:0/i-24:0) (SMP59358); Cardiolipin Biosynthesis CL(i-13:0/i-19:0/i-16:0/18:2(9Z,11Z)) (SMP59359); Cardiolipin Biosynthesis CL(i-13:0/i-19:0/i-16:0/a-13:0) (SMP59360); Cardiolipin Biosynthesis CL(i-13:0/i-19:0/i-16:0/a-15:0) (SMP59361); Cardiolipin Biosynthesis CL(i-13:0/i-19:0/i-16:0/a-17:0) (SMP59362); Cardiolipin Biosynthesis CL(i-13:0/i-19:0/i-16:0/a-21:0) (SMP59363); Cardiolipin Biosynthesis CL(i-13:0/i-19:0/i-16:0/a-25:0) (SMP59364); Cardiolipin Biosynthesis CL(i-13:0/i-19:0/i-16:0/i-12:0) (SMP59365); Cardiolipin Biosynthesis CL(i-13:0/i-19:0/i-16:0/i-13:0) (SMP59366); Cardiolipin Biosynthesis CL(i-13:0/i-19:0/i-16:0/i-14:0) (SMP59367); Cardiolipin Biosynthesis CL(i-13:0/i-19:0/i-16:0/i-15:0) (SMP59368); Cardiolipin Biosynthesis CL(i-13:0/i-19:0/i-16:0/i-16:0) (SMP59369); Cardiolipin Biosynthesis CL(i-13:0/i-19:0/i-16:0/i-17:0) (SMP59370); Cardiolipin Biosynthesis CL(i-13:0/i-19:0/i-16:0/i-18:0) (SMP59371); Cardiolipin Biosynthesis CL(i-13:0/i-19:0/i-16:0/i-19:0) (SMP59372); Cardiolipin Biosynthesis CL(i-13:0/i-19:0/i-16:0/i-20:0) (SMP59373); Cardiolipin Biosynthesis CL(i-13:0/i-19:0/i-16:0/i-21:0) (SMP59374); Cardiolipin Biosynthesis CL(i-13:0/i-19:0/i-16:0/i-22:0) (SMP59375); Cardiolipin Biosynthesis CL(i-13:0/i-19:0/i-16:0/i-24:0) (SMP59376); Cardiolipin Biosynthesis CL(i-13:0/i-19:0/i-17:0/18:2(9Z,11Z)) (SMP59377); Cardiolipin Biosynthesis CL(i-13:0/i-19:0/i-17:0/a-13:0) (SMP59378); Cardiolipin Biosynthesis CL(i-13:0/i-19:0/i-17:0/a-15:0) (SMP59379); Cardiolipin Biosynthesis CL(i-13:0/i-19:0/i-17:0/a-17:0) (SMP59380); Cardiolipin Biosynthesis CL(i-13:0/i-19:0/i-17:0/a-21:0) (SMP59381); Cardiolipin Biosynthesis CL(i-13:0/i-19:0/i-17:0/a-25:0) (SMP59382); Cardiolipin Biosynthesis CL(i-13:0/i-19:0/i-17:0/i-12:0) (SMP59383); Cardiolipin Biosynthesis CL(i-13:0/i-19:0/i-17:0/i-13:0) (SMP59384); Cardiolipin Biosynthesis CL(i-13:0/i-19:0/i-17:0/i-14:0) (SMP59385); Cardiolipin Biosynthesis CL(i-13:0/i-19:0/i-17:0/i-15:0) (SMP59386); Cardiolipin Biosynthesis CL(i-13:0/i-19:0/i-17:0/i-16:0) (SMP59387); Cardiolipin Biosynthesis CL(i-13:0/i-19:0/i-17:0/i-17:0) (SMP59388); Cardiolipin Biosynthesis CL(i-13:0/i-19:0/i-17:0/i-18:0) (SMP59389); Cardiolipin Biosynthesis CL(i-13:0/i-19:0/i-17:0/i-19:0) (SMP59390); Cardiolipin Biosynthesis CL(i-13:0/i-19:0/i-17:0/i-20:0) (SMP59391); Cardiolipin Biosynthesis CL(i-13:0/i-19:0/i-17:0/i-21:0) (SMP59392); Cardiolipin Biosynthesis CL(i-13:0/i-19:0/i-17:0/i-22:0) (SMP59393); Cardiolipin Biosynthesis CL(i-13:0/i-19:0/i-17:0/i-24:0) (SMP59394); Cardiolipin Biosynthesis CL(i-13:0/i-19:0/i-18:0/18:2(9Z,11Z)) (SMP59395); Cardiolipin Biosynthesis CL(i-13:0/i-19:0/i-18:0/a-13:0) (SMP59396); Cardiolipin Biosynthesis CL(i-13:0/i-19:0/i-18:0/a-15:0) (SMP59397); Cardiolipin Biosynthesis CL(i-13:0/i-19:0/i-18:0/a-17:0) (SMP59398); Cardiolipin Biosynthesis CL(i-13:0/i-19:0/i-18:0/a-21:0) (SMP59399); Cardiolipin Biosynthesis CL(i-13:0/i-19:0/i-18:0/a-25:0) (SMP59400); Cardiolipin Biosynthesis CL(i-13:0/i-19:0/i-18:0/i-12:0) (SMP59401); Cardiolipin Biosynthesis CL(i-13:0/i-19:0/i-18:0/i-13:0) (SMP59402); Cardiolipin Biosynthesis CL(i-13:0/i-19:0/i-18:0/i-14:0) (SMP59403); Cardiolipin Biosynthesis CL(i-13:0/i-19:0/i-18:0/i-15:0) (SMP59404); Cardiolipin Biosynthesis CL(i-13:0/i-19:0/i-18:0/i-16:0) (SMP59405); Cardiolipin Biosynthesis CL(i-13:0/i-19:0/i-18:0/i-17:0) (SMP59406); Cardiolipin Biosynthesis CL(i-13:0/i-19:0/i-18:0/i-18:0) (SMP59407); Cardiolipin Biosynthesis CL(i-13:0/i-19:0/i-18:0/i-19:0) (SMP59408); Cardiolipin Biosynthesis CL(i-13:0/i-19:0/i-18:0/i-20:0) (SMP59409); Cardiolipin Biosynthesis CL(i-13:0/i-19:0/i-18:0/i-21:0) (SMP59410); Cardiolipin Biosynthesis CL(i-13:0/i-19:0/i-18:0/i-22:0) (SMP59411); Cardiolipin Biosynthesis CL(i-13:0/i-19:0/i-18:0/i-24:0) (SMP59412); Cardiolipin Biosynthesis CL(i-13:0/i-19:0/i-19:0/18:2(9Z,11Z)) (SMP59413); Cardiolipin Biosynthesis CL(i-13:0/i-19:0/i-19:0/a-13:0) (SMP59414); Cardiolipin Biosynthesis CL(i-13:0/i-19:0/i-19:0/a-15:0) (SMP59415); Cardiolipin Biosynthesis CL(i-13:0/i-19:0/i-19:0/a-17:0) (SMP59416); Cardiolipin Biosynthesis CL(i-13:0/i-19:0/i-19:0/a-21:0) (SMP59417); Cardiolipin Biosynthesis CL(i-13:0/i-19:0/i-19:0/a-25:0) (SMP59418); Cardiolipin Biosynthesis CL(i-13:0/i-19:0/i-19:0/i-12:0) (SMP59419); Cardiolipin Biosynthesis CL(i-13:0/i-19:0/i-19:0/i-13:0) (SMP59420); Cardiolipin Biosynthesis CL(i-13:0/i-19:0/i-19:0/i-14:0) (SMP59421); Cardiolipin Biosynthesis CL(i-13:0/i-19:0/i-19:0/i-15:0) (SMP59422); Cardiolipin Biosynthesis CL(i-13:0/i-19:0/i-19:0/i-17:0) (SMP59423); Cardiolipin Biosynthesis CL(i-13:0/i-19:0/i-19:0/i-18:0) (SMP59424); Cardiolipin Biosynthesis CL(i-13:0/i-19:0/i-19:0/i-19:0) (SMP59425); Cardiolipin Biosynthesis CL(i-13:0/i-19:0/i-19:0/i-20:0) (SMP59426); Cardiolipin Biosynthesis CL(i-13:0/i-19:0/i-19:0/i-21:0) (SMP59427); Cardiolipin Biosynthesis CL(i-13:0/i-19:0/i-19:0/i-22:0) (SMP59428); Cardiolipin Biosynthesis CL(i-13:0/i-19:0/i-19:0/i-24:0) (SMP59429); Cardiolipin Biosynthesis CL(i-13:0/i-19:0/i-20:0/18:2(9Z,11Z)) (SMP59430); Cardiolipin Biosynthesis CL(i-13:0/i-19:0/i-20:0/a-13:0) (SMP59431); Cardiolipin Biosynthesis CL(i-13:0/i-19:0/i-20:0/a-15:0) (SMP59432); Cardiolipin Biosynthesis CL(i-13:0/i-19:0/i-20:0/a-17:0) (SMP59433); Cardiolipin Biosynthesis CL(i-13:0/i-19:0/i-20:0/a-21:0) (SMP59434); Cardiolipin Biosynthesis CL(i-13:0/i-19:0/i-20:0/a-25:0) (SMP59435); Cardiolipin Biosynthesis CL(i-13:0/i-19:0/i-20:0/i-12:0) (SMP59436); Cardiolipin Biosynthesis CL(i-13:0/i-19:0/i-20:0/i-13:0) (SMP59437); Cardiolipin Biosynthesis CL(i-13:0/i-19:0/i-20:0/i-14:0) (SMP59438); Cardiolipin Biosynthesis CL(i-13:0/i-19:0/i-20:0/i-15:0) (SMP59439); Cardiolipin Biosynthesis CL(i-13:0/i-19:0/i-20:0/i-16:0) (SMP59440); Cardiolipin Biosynthesis CL(i-13:0/i-19:0/i-20:0/i-17:0) (SMP59441); Cardiolipin Biosynthesis CL(i-13:0/i-19:0/i-20:0/i-18:0) (SMP59442); Cardiolipin Biosynthesis CL(i-13:0/i-19:0/i-20:0/i-19:0) (SMP59443); Cardiolipin Biosynthesis CL(i-13:0/i-19:0/i-20:0/i-20:0) (SMP59444); Cardiolipin Biosynthesis CL(i-13:0/i-19:0/i-20:0/i-21:0) (SMP59445); Cardiolipin Biosynthesis CL(i-13:0/i-19:0/i-20:0/i-22:0) (SMP59446); Cardiolipin Biosynthesis CL(i-13:0/i-19:0/i-20:0/i-24:0) (SMP59447); Cardiolipin Biosynthesis CL(i-13:0/i-19:0/i-21:0/18:2(9Z,11Z)) (SMP59448); Cardiolipin Biosynthesis CL(i-13:0/i-19:0/i-21:0/a-13:0) (SMP59449); Cardiolipin Biosynthesis CL(i-13:0/i-19:0/i-21:0/a-15:0) (SMP59450); Cardiolipin Biosynthesis CL(i-13:0/i-19:0/i-21:0/a-17:0) (SMP59451); Cardiolipin Biosynthesis CL(i-13:0/i-19:0/i-21:0/a-21:0) (SMP59452)